v4.1.2 (Halion1/dFBA-Y.lipo): Biosynthesis of antibiotics (part 1 of 3)
Organism: Yarrowia lipolytica
279 reactions and 200 genes.

- D-erythrose 4-phosphate + H2O + phosphoenolpyruvate -> 7-phospho-2-dehydro-3-deoxy-D-arabino-heptonic acid + phosphate in the mitochondrion. 2-deoxy-D-arabino-heptulosonate 7-phosphate synthetase (EC 2.5.1.54), encoded by YALI0B20020g or YALI0C06952g.
- (2S)-2-isopropyl-3-oxosuccinate + H+ -> 4-methyl-2-oxopentanoate + CO2 in the cytoplasm. 2-oxo-4-methyl-3-carboxypentanoate decarboxylation (EC 2.6.1.42), encoded by YALI0F19910g. Reaction included due to orthology and bidirectional BLAST with S. cerevisiae gene, added by getModelFromHomology
- 4-methyl-2-oxopentanoate + H+ -> 3-methylbutanal + CO2 in the cytoplasm. 4-methyl-2-oxopentanoate decarboxylase (EC 4.1.1.-), encoded by YALI0D10131g. PMID 12902239. Reaction included due to bidirectional BLAST with S. cerevisiae gene, added by getModelFromHomology
- 3-methylbutanal + H+ + NADH -> isoamylol + NAD in the cytoplasm. aldehyde dehydrogenase (isoamyl alcohol, NAD) (EC 1.1.1.-, 1.1.1.1, 1.1.1.284), encoded by YALI0A15147g or YALI0A16379g or YALI0D25630g or YALI0E07766g or YALI0E17787g or YALI0F09603g. PMID 12702265. Reaction included due to orthology with S. cerevisiae gene, added by getModelFromHomology
- 2-oxoglutarate + L-leucine <-> 4-methyl-2-oxopentanoate + L-glutamate in the cytoplasm. leucine transaminase (EC 2.6.1.42), encoded by YALI0F19910g. PMID 9748245. Reaction included due to orthology and bidirectional BLAST with S. cerevisiae gene, added by getModelFromHomology
- 2-oxoadipic acid + L-glutamate <-> 2-oxoglutarate + L-2-aminoadipate in the cytoplasm. 2-aminoadipate transaminase (EC 2.6.1.39, 2.6.1.57, 2.6.1.7), encoded by YALI0E08360g or YALI0E20977g or YALI0E28787g. PMID 10714900, 19342587. Reaction included due to orthology and bidirectional BLAST with S. cerevisiae gene, added by getModelFromHomology
- 2-oxoglutarate + L-aspartate <-> L-glutamate + oxaloacetate in the cytoplasm. aspartate transaminase (EC 2.6.1.1), encoded by YALI0B02178g or YALI0F29337g. PMID 1859361. Reaction included due to bidirectional BLAST with S. cerevisiae gene, added by getModelFromHomology
- ATP + L-glutamate -> ADP + L-gamma-glutamyl phosphate in the cytoplasm. glutamate 5-kinase (EC 2.7.2.11), encoded by YALI0A19206g. Reaction included due to orthology and bidirectional BLAST with S. cerevisiae gene, added by getModelFromHomology
- H+ + L-gamma-glutamyl phosphate + NADPH -> L-glutamic 5-semialdehyde + NADP(+) + phosphate in the cytoplasm. glutamate-5-semialdehyde dehydrogenase (EC 1.2.1.41), encoded by YALI0E30481g. Reaction included due to orthology and bidirectional BLAST with S. cerevisiae gene, added by getModelFromHomology
- acetaldehyde + H2O + NADP(+) -> acetate + 2 H+ + NADPH in the cytoplasm. aldehyde dehydrogenase (acetaldehyde, NADP) (EC 1.2.1.4), encoded by YALI0C03025g or YALI0D07942g or YALI0E00264g or YALI0F04444g. PMID 15256563. Reaction included due to orthology with S. cerevisiae gene, added by getModelFromHomology
- acetate + ATP + CoA -> acetyl-CoA + AMP + diphosphate in the cytoplasm. acetyl-CoA synthetase (EC 6.2.1.1), encoded by YALI0F05962g. PMID 8910545. Reaction included due to bidirectional BLAST with S. cerevisiae gene, added by getModelFromHomology
- 2 acetyl-CoA -> acetoacetyl-CoA + CoA in the cytoplasm. acetyl-CoA C-acetyltransferase (EC 2.3.1.9), encoded by YALI0B08536g or YALI0E11099g.
- acetoacetyl-CoA + acetyl-CoA + H2O -> 3-hydroxy-3-methylglutaryl-CoA + CoA + H+ in the cytoplasm. hydroxymethylglutaryl CoA synthase (EC 2.3.3.10), encoded by YALI0F30481g. Reaction included due to orthology and bidirectional BLAST with S. cerevisiae gene, added by getModelFromHomology
- 3-hydroxy-3-methylglutaryl-CoA + 2 H+ + 2 NADPH -> (R)-mevalonate + CoA + 2 NADP(+) in the cytoplasm. hydroxymethylglutaryl CoA reductase (EC 1.1.1.34), encoded by YALI0E04807g. Reaction included due to orthology and bidirectional BLAST with S. cerevisiae gene, added by getModelFromHomology
- (R)-mevalonate + ATP -> (R)-5-phosphomevalonic acid + ADP + H+ in the cytoplasm. mevalonate kinase (atp) (EC 2.7.1.36), encoded by YALI0B16038g. Reaction included due to orthology with S. cerevisiae gene, added by getModelFromHomology
- (R)-5-phosphomevalonic acid + ATP -> (R)-5-diphosphomevalonic acid + ADP in the cytoplasm. phosphomevalonate kinase (EC 2.7.4.2), encoded by YALI0E06193g. Reaction included due to orthology and bidirectional BLAST with S. cerevisiae gene, added by getModelFromHomology
- (R)-5-diphosphomevalonic acid + ATP -> ADP + CO2 + isopentenyl diphosphate + phosphate in the cytoplasm. mevalonate pyrophoshate decarboxylase (EC 4.1.1.33), encoded by YALI0F05632g. Reaction included due to orthology and bidirectional BLAST with S. cerevisiae gene, added by getModelFromHomology
- isopentenyl diphosphate + prenyl diphosphate -> diphosphate + geranyl diphosphate in the cytoplasm. dimethylallyltranstransferase (EC 2.5.1.1, 2.5.1.10), encoded by YALI0E05753g. Reaction included due to orthology and bidirectional BLAST with S. cerevisiae gene, added by getModelFromHomology
- geranyl diphosphate + isopentenyl diphosphate -> farnesyl diphosphate + diphosphate in the cytoplasm. geranyltranstransferase (EC 2.5.1.1, 2.5.1.10), encoded by YALI0E05753g. Reaction included due to orthology and bidirectional BLAST with S. cerevisiae gene, added by getModelFromHomology
- farnesyl diphosphate + isopentenyl diphosphate -> geranylgeranyl diphosphate + diphosphate in the cytoplasm. farnesyltranstransferase (EC 2.5.1.-, 2.5.1.1, 2.5.1.10, 2.5.1.29), encoded by YALI0D17050g. PMID 7665600. Reaction included due to orthology and bidirectional BLAST with S. cerevisiae gene, added by getModelFromHomology
- 2 farnesyl diphosphate + H+ + NADPH -> 2 diphosphate + NADP(+) + squalene in the cytoplasm. squalene synthase (EC 2.5.1.21), encoded by YALI0A10076g. Reaction included due to orthology and bidirectional BLAST with S. cerevisiae gene, added by getModelFromHomology
- H2O + indol-3-ylacetaldehyde + NADP(+) -> 2 H+ + indole-3-acetate + NADPH in the cytoplasm. aldehyde dehydrogenase (indole-3-acetaldehyde, NADP) (EC 1.2.1.4), encoded by YALI0C03025g or YALI0D07942g or YALI0E00264g or YALI0F04444g. Reaction included due to orthology with S. cerevisiae gene, added by getModelFromHomology
- NADP(+) + zymosterol intermediate 1c -> CO2 + H+ + NADPH + zymosterol intermediate 2 in the cytoplasm. C-3 sterol dehydrogenase (EC 1.1.1.170), encoded by YALI0C22165g. PMID 22194828. Reaction included due to orthology and bidirectional BLAST with S. cerevisiae gene, added by getModelFromHomology
- H+ + NADPH + zymosterol intermediate 2 -> NADP(+) + zymosterol in the cytoplasm. C-3 sterol keto reductase (zymosterol) (EC 1.1.1.270), encoded by YALI0B17644g. Reaction included due to orthology and bidirectional BLAST with S. cerevisiae gene, added by getModelFromHomology
- D-glucose 6-phosphate + NADP(+) -> 6-O-phosphono-D-glucono-1,5-lactone + H+ + NADPH in the cytoplasm. glucose 6-phosphate dehydrogenase (EC 1.1.1.49), encoded by YALI0E22649g. PMID 2269430. Reaction included due to orthology and bidirectional BLAST with S. cerevisiae gene, added by getModelFromHomology
- 6-O-phosphono-D-glucono-1,5-lactone + H2O -> 6-phospho-D-gluconate + H+ in the cytoplasm. 6-phosphogluconolactonase (EC 3.1.1.31), encoded by YALI0C19085g or YALI0E11671g. PMID 14454532.
- 6-phospho-D-gluconate + NADP(+) -> CO2 + D-ribulose 5-phosphate + NADPH in the cytoplasm. phosphogluconate dehydrogenase (EC 1.1.1.44), encoded by YALI0B15598g. PMID 24626. Reaction included due to orthology and bidirectional BLAST with S. cerevisiae gene, added by getModelFromHomology
- D-ribulose 5-phosphate <-> ribose-5-phosphate in the cytoplasm. ribose-5-phosphate isomerase (EC 5.3.1.6), encoded by YALI0B06941g. PMID 9763699. Reaction included due to bidirectional BLAST with S. cerevisiae gene, added by getModelFromHomology
- alpha-D-ribose 1-phosphate <-> ribose-5-phosphate in the cytoplasm. phosphopentomutase (EC 5.4.2.2, 5.4.2.7), encoded by YALI0E02090g or YALI0E02244g. Reaction included due to orthology and bidirectional BLAST with S. cerevisiae gene, added by getModelFromHomology
- ATP + ribose-5-phosphate -> AMP + H+ + PRPP in the cytoplasm. phosphoribosylpyrophosphate synthetase (EC 2.7.6.1), encoded by (YALI0E32351g and YALI0B00836g) or (YALI0F25047g and YALI0B13552g). PMID 10212224. Reaction included due to orthology and bidirectional BLAST with S. cerevisiae gene, added by getModelFromHomology, manual curated grRules
- anthranilate + PRPP -> diphosphate + N-(5-phospho-beta-D-ribosyl)anthranilate in the cytoplasm. anthranilate phosphoribosyltransferase (EC 2.4.2.18), encoded by YALI0D27170g. Reaction included due to orthology and bidirectional BLAST with S. cerevisiae gene, added by getModelFromHomology
- N-(5-phospho-beta-D-ribosyl)anthranilate -> 1-(2-carboxyphenylamino)-1-deoxy-D-ribulose 5-phosphate in the cytoplasm. phosphoribosylanthranilate isomerase (EC 5.3.1.24), encoded by YALI0B07667g. PMID 348687. Reaction included due to bidirectional BLAST with S. cerevisiae gene, added by getModelFromHomology
- 1-(2-carboxyphenylamino)-1-deoxy-D-ribulose 5-phosphate + H+ -> 1-C-(indol-3-yl)glycerol 3-phosphate + CO2 + H2O in the cytoplasm. indole-3-glycerol-phosphate synthase (EC 4.1.1.48, 4.1.3.27), encoded by YALI0D11110g. PMID 6323449. Reaction included due to orthology and bidirectional BLAST with S. cerevisiae gene, added by getModelFromHomology
- 1-C-(indol-3-yl)glycerol 3-phosphate + L-serine -> glyceraldehyde 3-phosphate + H2O + L-tryptophan in the cytoplasm. tryptophan synthase (indoleglycerol phosphate) (EC 4.2.1.20), encoded by YALI0F24893g. PMID 6342605. Reaction included due to orthology and bidirectional BLAST with S. cerevisiae gene, added by getModelFromHomology
- D-fructose 1,6-bisphosphate <-> dihydroxyacetone phosphate + glyceraldehyde 3-phosphate in the cytoplasm. fructose-bisphosphate aldolase (EC 4.1.2.13), encoded by YALI0E26004g. PMID 8435847. Reaction included due to orthology and bidirectional BLAST with S. cerevisiae gene, added by getModelFromHomology
- D-fructose 1-phosphate <-> D-glyceraldehyde + dihydroxyacetone phosphate in the cytoplasm. D-fructose 1-phosphate D-glyceraldehyde-3-phosphate-lyase (EC 4.1.2.13), encoded by YALI0E26004g. Reaction included due to orthology and bidirectional BLAST with S. cerevisiae gene, added by getModelFromHomology
- sedoheptulose 1,7-bisphosphate <-> D-erythrose 4-phosphate + dihydroxyacetone phosphate in the cytoplasm. sedoheptulose 1,7-bisphosphate D-glyceraldehyde-3-phosphate-lyase (EC 4.1.2.13), encoded by YALI0E26004g. Reaction included due to orthology and bidirectional BLAST with S. cerevisiae gene, added by getModelFromHomology
- D-erythrose 4-phosphate + H2O + phosphoenolpyruvate -> 7-phospho-2-dehydro-3-deoxy-D-arabino-heptonic acid + phosphate in the cytoplasm. 3-deoxy-D-arabino-heptulosonate 7-phosphate synthetase (EC 2.5.1.54), encoded by YALI0B20020g or YALI0C06952g. PMID 2880280. Reaction included due to orthology and bidirectional BLAST with S. cerevisiae gene, added by getModelFromHomology
- 7-phospho-2-dehydro-3-deoxy-D-arabino-heptonic acid -> 3-dehydroquinate + phosphate in the cytoplasm. 3-dehydroquinate synthase (EC 1.1.1.25, 2.5.1.19, 2.7.1.71, 4.2.1.10, 4.2.3.4), encoded by YALI0F12639g. PMID 6355828. Reaction included due to orthology and bidirectional BLAST with S. cerevisiae gene, added by getModelFromHomology
- 3-dehydroquinate -> 3-dehydroshikimate + H2O in the cytoplasm. 3-dehydroquinate dehydratase (EC 1.1.1.25, 2.5.1.19, 2.7.1.71, 4.2.1.10, 4.2.3.4), encoded by YALI0F12639g. Reaction included due to orthology and bidirectional BLAST with S. cerevisiae gene, added by getModelFromHomology
- 3-dehydroshikimate + H+ + NADPH -> NADP(+) + shikimate in the cytoplasm. shikimate dehydrogenase (EC 1.1.1.25, 2.5.1.19, 2.7.1.71, 4.2.1.10, 4.2.3.4), encoded by YALI0F12639g. PMID 6355828. Reaction included due to orthology and bidirectional BLAST with S. cerevisiae gene, added by getModelFromHomology
- isocitrate + NADP(+) -> 2-oxoglutarate + CO2 + NADPH in the cytoplasm. isocitrate dehydrogenase (NADP) (EC 1.1.1.42), encoded by YALI0F04095g. PMID 9175438. Reaction included due to orthology and bidirectional BLAST with S. cerevisiae gene, added by getModelFromHomology
- 2-oxoglutarate + H+ + L-glutamine + NADH -> 2 L-glutamate + NAD in the cytoplasm. glutamate synthase (NADH2) (EC 1.4.1.14), encoded by YALI0B19998g. PMID 9657994. Reaction included due to orthology and bidirectional BLAST with S. cerevisiae gene, added by getModelFromHomology
- 3-(imidazol-4-yl)-2-oxopropyl dihydrogen phosphate + L-glutamate -> 2-oxoglutarate + L-histidinol phosphate in the cytoplasm. histidinol-phosphate transaminase (EC 2.6.1.9), encoded by YALI0E01254g. Reaction included due to orthology and bidirectional BLAST with S. cerevisiae gene, added by getModelFromHomology
- 2-oxoglutarate + L-isoleucine <-> (S)-3-methyl-2-oxopentanoate + L-glutamate in the cytoplasm. isoleucine transaminase (EC 2.6.1.42), encoded by YALI0F19910g. PMID 8798704. Reaction included due to orthology and bidirectional BLAST with S. cerevisiae gene, added by getModelFromHomology
- (S)-3-methyl-2-oxopentanoate + H+ -> 2-methylbutanal + CO2 in the cytoplasm. 3-methyl-2-oxopentanoate decarboxylase (EC 4.1.1.-, 4.1.1.1, 4.1.1.43, 4.1.1.74), encoded by YALI0D06930g or YALI0D10131g. PMID 12902239.
- 2-methylbutanal + H+ + NADH -> 2-methylbutanol + NAD in the cytoplasm. aldehyde dehydrogenase (2-methylbutanol, NAD) (EC 1.1.1.-, 1.1.1.1, 1.1.1.284), encoded by YALI0A15147g or YALI0A16379g or YALI0D25630g or YALI0E07766g or YALI0E17787g or YALI0F09603g. PMID 12702265. Reaction included due to orthology with S. cerevisiae gene, added by getModelFromHomology
- 2-methylbutanal + H+ + NADPH -> 2-methylbutanol + NADP(+) in the cytoplasm. aldehyde dehydrogenase (2-methylbutanol, NADP) (EC 1.1.1.-, 1.1.1.2), encoded by YALI0A15906g or YALI0B07117g or YALI0B21780g or YALI0C09119g or YALI0C13508g or YALI0D04092g or YALI0E18348g or YALI0F06974g or YALI0F18590g. PMID 12210903, 12423374. Reaction included due to bidirectional BLAST with S. cerevisiae gene, added by getModelFromHomology
- NADP(+) + prephenate -> 3-(4-hydroxyphenyl)pyruvate + CO2 + NADPH in the cytoplasm. prephenate dehydrogenase (NADP) (EC 1.3.1.13), encoded by YALI0F17644g. PMID 2697638. Reaction included due to orthology and bidirectional BLAST with S. cerevisiae gene, added by getModelFromHomology
- 3-(4-hydroxyphenyl)pyruvate + L-glutamate <-> 2-oxoglutarate + L-tyrosine in the cytoplasm. tyrosine transaminase (EC 2.6.1.39, 2.6.1.57), encoded by YALI0E20977g. PMID 9491082, 9491083. Reaction included due to orthology and bidirectional BLAST with S. cerevisiae gene, added by getModelFromHomology
- 2-oxoglutarate + erythro-4-hydroxy-L-glutamic acid -> L-glutamate + 4-hydroxy-2-oxoglutarate in the cytoplasm. L-erythro-4-hydroxyglutamate:2-oxoglutarate aminotransferase (EC 2.6.1.1), encoded by YALI0B02178g or YALI0F29337g. Reaction included due to bidirectional BLAST with S. cerevisiae gene, added by getModelFromHomology
- 2-oxoglutarate + L-phenylalanine <-> keto-phenylpyruvate + L-glutamate in the cytoplasm. phenylalanine transaminase (EC 2.6.1.39, 2.6.1.57), encoded by YALI0E20977g. PMID 9491082, 9491083. Reaction included due to orthology and bidirectional BLAST with S. cerevisiae gene, added by getModelFromHomology
- L-phenylalanine + pyruvate <-> keto-phenylpyruvate + L-alanine in the cytoplasm. phenylalanine transaminase (EC 2.6.1.57, 2.6.1.7), encoded by YALI0C05258g. PMID 9491082, 9491083. Reaction included due to orthology with S. cerevisiae gene, added by getModelFromHomology
- keto-phenylpyruvate + L-tryptophan -> indole-3-pyruvate + L-phenylalanine in the cytoplasm. tryptophan transaminase (EC 2.6.1.57, 2.6.1.7), encoded by YALI0C05258g. PMID 9491082, 9491083. Reaction included due to orthology with S. cerevisiae gene, added by getModelFromHomology
- H+ + indole-3-pyruvate -> CO2 + indol-3-ylacetaldehyde in the cytoplasm. indole-3-pyruvate decarboxylase (EC 4.1.1.-, 4.1.1.1, 4.1.1.43, 4.1.1.74), encoded by YALI0D06930g or YALI0D10131g. PMID 12902239.
- H+ + indol-3-ylacetaldehyde + NADH -> NAD + tryptophol in the cytoplasm. aldehyde dehydrogenase (tryptophol, NAD) (EC 1.1.1.-, 1.1.1.1, 1.1.1.284), encoded by YALI0A15147g or YALI0A16379g or YALI0D25630g or YALI0E07766g or YALI0E17787g or YALI0F09603g. PMID 12702265. Reaction included due to orthology with S. cerevisiae gene, added by getModelFromHomology
- glyoxylate + L-alanine -> L-glycine + pyruvate in the cytoplasm. alanine glyoxylate aminotransferase (EC 2.6.1.44), encoded by YALI0E16643g. Reaction included due to bidirectional BLAST with S. cerevisiae gene, added by getModelFromHomology
- L-serine + THF <-> 5,10-methylenetetrahydrofolate + H2O + L-glycine in the cytoplasm. glycine hydroxymethyltransferase (EC 2.1.2.1), encoded by YALI0D22484g or YALI0E16346g. PMID 8852837.
- 5-phosphoribosylamine + ATP + L-glycine -> 5-phospho-ribosyl-glycineamide + ADP + H+ + phosphate in the cytoplasm. phosphoribosylglycinamidine synthetase (EC 6.3.3.1, 6.3.4.13), encoded by YALI0F21010g. Reaction included due to orthology and bidirectional BLAST with S. cerevisiae gene, added by getModelFromHomology
- 10-formyl-THF + 5-phospho-ribosyl-glycineamide -> 5'-phosphoribosyl-N-formylglycineamide + H+ + THF in the cytoplasm. glycinamide ribotide transformylase (EC 2.1.2.2), encoded by YALI0D03069g. Reaction included due to orthology and bidirectional BLAST with S. cerevisiae gene, added by getModelFromHomology
- 5'-phosphoribosyl-N-formylglycineamide + ATP + H2O + L-glutamine -> 5'-phosphoribosyl-N-formylglycineamidine + ADP + H+ + L-glutamate + phosphate in the cytoplasm. 5'-phosphoribosylformyl glycinamidine synthetase (EC 6.3.5.3), encoded by YALI0F30019g. Reaction included due to orthology and bidirectional BLAST with S. cerevisiae gene, added by getModelFromHomology
- 5'-phosphoribosyl-N-formylglycineamidine + ATP -> 5'-phosphoribosyl-5-aminoimidazole + ADP + 2 H+ + phosphate in the cytoplasm. phopshoribosylaminoimidazole synthetase (EC 6.3.3.1, 6.3.4.13), encoded by YALI0F21010g. Reaction included due to orthology and bidirectional BLAST with S. cerevisiae gene, added by getModelFromHomology
- 3-phospho-hydroxypyruvate + L-glutamate -> 2-oxoglutarate + 3-phospho-serine in the cytoplasm. phosphoserine transaminase (EC 2.6.1.52), encoded by YALI0F06468g. PMID 8017107. Reaction included due to orthology and bidirectional BLAST with S. cerevisiae gene, added by getModelFromHomology
- 2-oxoglutarate + ornithine -> L-glutamate + L-glutamic 5-semialdehyde in the cytoplasm. ornithine transaminase (EC 2.6.1.13), encoded by YALI0C04433g. Reaction included due to orthology and bidirectional BLAST with S. cerevisiae gene, added by getModelFromHomology
- H+ + L-allysine + L-glutamate + NADPH -> H2O + L-saccharopine + NADP(+) in the cytoplasm. saccharopine dehydrogenase (NADP, L-glutamate forming) (EC 1.5.1.10), encoded by YALI0D22891g. PMID 3123231. Reaction included due to orthology and bidirectional BLAST with S. cerevisiae gene, added by getModelFromHomology
- H2O + L-saccharopine + NAD -> 2-oxoglutarate + H+ + L-lysine + NADH in the cytoplasm. saccharopine dehydrogenase (NAD, L-lysine forming) (EC 1.5.1.7), encoded by YALI0B15444g. PMID 3928261. Reaction included due to orthology and bidirectional BLAST with S. cerevisiae gene, added by getModelFromHomology
- 2-oxoglutarate + L-tryptophan -> indole-3-pyruvate + L-glutamate in the cytoplasm. tryptophan transaminase (EC 2.6.1.39, 2.6.1.57), encoded by YALI0E20977g. PMID 9491082, 9491083. Reaction included due to orthology and bidirectional BLAST with S. cerevisiae gene, added by getModelFromHomology
- 2-oxoglutarate + L-valine <-> 3-methyl-2-oxobutanoate + L-glutamate in the cytoplasm. valine transaminase (EC 2.6.1.42), encoded by YALI0F19910g. PMID 9748245. Reaction included due to orthology and bidirectional BLAST with S. cerevisiae gene, added by getModelFromHomology
- 3-methyl-2-oxobutanoate + H+ -> CO2 + isobutyraldehyde in the cytoplasm. 3-methyl-2-oxobutanoate decarboxylase (EC 4.1.1.-, 4.1.1.1, 4.1.1.43, 4.1.1.74), encoded by YALI0D06930g or YALI0D10131g. PMID 12902239.
- H+ + isobutyraldehyde + NADH -> isobutanol + NAD in the cytoplasm. aldehyde dehydrogenase (isobutyl alcohol, NAD) (EC 1.1.1.-, 1.1.1.1, 1.1.1.284), encoded by YALI0A15147g or YALI0A16379g or YALI0D25630g or YALI0E07766g or YALI0E17787g or YALI0F09603g. PMID 12702265. Reaction included due to orthology with S. cerevisiae gene, added by getModelFromHomology
- 3-phospho-serine + H2O -> L-serine + phosphate in the cytoplasm. phosphoserine phosphatase (L-serine) (EC 3.1.3.3), encoded by YALI0B20438g. PMID 1326413. Reaction included due to orthology and bidirectional BLAST with S. cerevisiae gene, added by getModelFromHomology
- L-homocysteine + L-serine -> H2O + L-cystathionine in the cytoplasm. cystathionine beta-synthase (EC 4.2.1.22), encoded by YALI0E09108g. PMID 10766767. Reaction included due to orthology and bidirectional BLAST with S. cerevisiae gene, added by getModelFromHomology
- H2O + L-cystathionine -> 2-oxobutanoate + ammonium + L-cysteine in the cytoplasm. cystathionine g-lyase (EC 4.4.1.1), encoded by YALI0D00605g or YALI0F05874g. PMID 1577698.
- L-cysteine + O-acetyl-L-homoserine -> acetate + H+ + L-cystathionine in the cytoplasm. cystathionine gamma-synthase (EC 2.5.1.48), encoded by YALI0D17402g. PMID 10821189. Reaction included due to orthology and bidirectional BLAST with S. cerevisiae gene, added by getModelFromHomology
- L-cysteine + O-succinyl-L-homoserine <-> H+ + L-cystathionine + succinate in the cytoplasm. O-succinylhomoserine lyase (L-cysteine) (EC 4.4.1.1), encoded by YALI0D00605g or YALI0F05874g. PMID 8511969.
- L-serine -> ammonium + pyruvate in the cytoplasm. L-serine deaminase (EC 4.3.1.17, 4.3.1.19), encoded by YALI0E10307g. PMID 2194168. Reaction included due to bidirectional BLAST with S. cerevisiae gene, added by getModelFromHomology
- H+ + pyruvate -> acetaldehyde + CO2 in the cytoplasm. pyruvate decarboxylase (EC 4.1.1.-, 4.1.1.1, 4.1.1.43, 4.1.1.74), encoded by YALI0D06930g or YALI0D10131g.
- 2 acetaldehyde -> (R)-acetoin in the cytoplasm. acetaldehyde condensation (EC 4.1.1.-, 4.1.1.1, 4.1.1.43, 4.1.1.74), encoded by YALI0D06930g or YALI0D10131g. PMID 12902239.
- acetaldehyde + H+ + pyruvate -> (R)-acetoin + CO2 in the cytoplasm. pyruvate decarboxylase (acetoin-forming) (EC 4.1.1.-, 4.1.1.1, 4.1.1.43, 4.1.1.74), encoded by YALI0D06930g or YALI0D10131g. PMID 12902239.
- acetaldehyde + H+ + NADH -> ethanol + NAD in the cytoplasm. alcohol dehydrogenase, (acetaldehyde to ethanol) (EC 1.1.1.1), encoded by YALI0A15147g or YALI0A16379g or YALI0D25630g or YALI0E07766g or YALI0E17787g. PMID 12499363.
- ethanol + NAD -> acetaldehyde + H+ + NADH in the cytoplasm. alcohol dehydrogenase (ethanol to acetaldehyde) (EC 1.1.1.1), encoded by YALI0A15147g or YALI0A16379g or YALI0D25630g or YALI0E07766g or YALI0E17787g. PMID 12702265. Reaction included due to orthology with S. cerevisiae gene, added by getModelFromHomology
- 3-(4-hydroxyphenyl)pyruvate + L-alanine <-> L-tyrosine + pyruvate in the cytoplasm. tyrosine transaminase (EC 2.6.1.57, 2.6.1.7), encoded by YALI0C05258g. PMID 9491082, 9491083. Reaction included due to orthology with S. cerevisiae gene, added by getModelFromHomology
- 10-formyl-THF + AICAR <-> phosphoribosyl-formamido-carboxamide + THF in the cytoplasm. phosphoribosylaminoimidazolecarboxamide formyltransferase (EC 2.1.2.3, 3.5.4.10), encoded by YALI0D24409g. Reaction included due to orthology and bidirectional BLAST with S. cerevisiae gene, added by getModelFromHomology
- phosphoribosyl-formamido-carboxamide <-> H2O + IMP in the cytoplasm. inosine monophosphate cyclohydrolase (EC 2.1.2.3, 3.5.4.10), encoded by YALI0D24409g. Reaction included due to orthology and bidirectional BLAST with S. cerevisiae gene, added by getModelFromHomology
- ATP + shikimate -> 3-phosphoshikimic acid + ADP + H+ in the cytoplasm. shikimate kinase (EC 1.1.1.25, 2.5.1.19, 2.7.1.71, 4.2.1.10, 4.2.3.4), encoded by YALI0F12639g. PMID 6355828. Reaction included due to orthology and bidirectional BLAST with S. cerevisiae gene, added by getModelFromHomology
- 3-phosphoshikimic acid + phosphoenolpyruvate -> 5-O-(1-carboxyvinyl)-3-phosphoshikimic acid + phosphate in the cytoplasm. 3-phosphoshikimate 1-carboxyvinyltransferase (EC 1.1.1.25, 2.5.1.19, 2.7.1.71, 4.2.1.10, 4.2.3.4), encoded by YALI0F12639g. PMID 6355828. Reaction included due to orthology and bidirectional BLAST with S. cerevisiae gene, added by getModelFromHomology
- 5-O-(1-carboxyvinyl)-3-phosphoshikimic acid -> chorismate + phosphate in the cytoplasm. chorismate synthase (EC 4.2.3.5), encoded by YALI0D17930g. PMID 8971708. Reaction included due to orthology and bidirectional BLAST with S. cerevisiae gene, added by getModelFromHomology
- chorismate + L-glutamine -> anthranilate + H+ + L-glutamate + pyruvate in the cytoplasm. anthranilate synthase (EC 4.1.3.27), encoded by YALI0E14751g and YALI0D11110g. PMID 8001582. Reaction included due to orthology and bidirectional BLAST with S. cerevisiae gene, added by getModelFromHomology
- chorismate -> prephenate in the cytoplasm. chorismate mutase (EC 5.4.99.5), encoded by YALI0E17479g. PMID 3027508. Reaction included due to orthology and bidirectional BLAST with S. cerevisiae gene, added by getModelFromHomology
- H+ + prephenate -> CO2 + H2O + keto-phenylpyruvate in the cytoplasm. prephenate dehydratase (EC 4.2.1.51), encoded by YALI0B17336g. PMID 7502583. Reaction included due to orthology with S. cerevisiae gene, added by getModelFromHomology
- glyceraldehyde 3-phosphate + sedoheptulose 7-phosphate <-> D-erythrose 4-phosphate + D-fructose 6-phosphate in the cytoplasm. transaldolase (EC 2.2.1.2), encoded by YALI0F15587g. PMID 8300619. Reaction included due to orthology and bidirectional BLAST with S. cerevisiae gene, added by getModelFromHomology
- D-erythrose 4-phosphate + D-xylulose 5-phosphate <-> D-fructose 6-phosphate + glyceraldehyde 3-phosphate in the cytoplasm. transketolase 2 (EC 2.2.1.1), encoded by YALI0E06479g. Reaction included due to orthology and bidirectional BLAST with S. cerevisiae gene, added by getModelFromHomology